Cardiolipin Biosynthesis CL(11:0/14:0/i-19:0/a-21:0) (SMP0258674)

Organism: Mus musculus
Category: Metabolite Pathway / Metabolic

Summary:
Cardiolipin (CL) is an important component of the inner mitochondrial membrane where it constitutes about 20% of the total lipid composition. It is essential for the optimal function of numerous enzymes that are involved in mitochondrial energy metabolism (Wikipedia). Cardiolipin biosynthesis occurs mainly in the mitochondria, but there also exists an alternative synthesis route for CDP-diacylglycerol that takes place in the endoplasmic reticulum. This second route may supplement this pathway. All membrane-localized enzymes are coloured dark green in the image. First, dihydroxyacetone phosphate (or glycerone phosphate) from glycolysis is used by the cytosolic enzyme glycerol-3-phosphate dehydrogenase [NAD(+)] to synthesize sn-glycerol 3-phosphate. Second, the mitochondrial outer membrane enzyme glycerol-3-phosphate acyltransferase esterifies an acyl-group to the sn-1 position of sn-glycerol 3-phosphate to form 1-acyl-sn-glycerol 3-phosphate (lysophosphatidic acid or LPA). Third, the enzyme 1-acyl-sn-glycerol-3-phosphate acyltransferase converts LPA into phosphatidic acid (PA or 1,2-diacyl-sn-glycerol 3-phosphate) by esterifying an acyl-group to the sn-2 position of the glycerol backbone. PA is then transferred to the inner mitochondrial membrane to continue cardiolipin synthesis. Fourth, magnesium-dependent phosphatidate cytidylyltransferase catalyzes the conversion of PA into CDP-diacylglycerol. Fifth, CDP-diacylglycerol--glycerol-3-phosphate 3-phosphatidyltransferase synthesizes phosphatidylglycerophosphate (PGP). Sixth, phosphatidylglycerophosphatase and protein-tyrosine phosphatase dephosphorylates PGP to form phosphatidylglycerol (PG). Last, cardiolipin synthase catalyzes the synthesis of cardiolipin by transferring a phosphatidyl group from a second CDP-diacylglycerol to PG. It requires a divalent metal cation cofactor.

Reactions among these elements:
1. Dihydroxyacetone phosphate + NADH => Glycerol 3-phosphate + NAD; catalyst: Glycerol-3-phosphate dehydrogenase [NAD(+)], cytoplasmic (Gpd1)

Proteins:
Glycerol-3-phosphate dehydrogenase [NAD(+)], cytoplasmic (Gpd1, P13707); Glycerol-3-phosphate dehydrogenase [NAD(+)], cytoplasmic (Gpd1, Q5DTS5); 1-Acyl-sn-glycerol-3-phosphate acyltransferase epsilon (Agpat5, Q9D1E8); 1-acyl-sn-glycerol-3-phosphate acyltransferase epsilon (Agpat5, Q8CGN6); Phosphatidate cytidylyltransferase 2 (Cds2, Q99L43); Phosphatidate cytidylyltransferase 2 (Cds2, Q6NSU1); CDP-diacylglycerol--glycerol-3-phosphate 3-phosphatidyltransferase, mitochondrial (Pgs1, Q8BHF7); CDP-diacylglycerol--glycerol-3-phosphate 3-phosphatidyltransferase, mitochondrial (Pgs1, Q8R4R7); Phosphatidylglycerophosphatase and protein-tyrosine phosphatase 1 (Ptpmt1, Q66GT5); Phosphatidylglycerophosphatase and protein-tyrosine phosphatase 1 (Ptpmt1, Q9D622); Glycerol-3-phosphate acyltransferase; Cardiolipin synthase

Genes in the diagram:
Gpam, Crls1

Metabolites:
CDP-DG(i-19:0/a-21:0); Coenzyme A; Cytidine monophosphate; Cytidine triphosphate; Dihydroxyacetone phosphate; Glycerol 3-phosphate; Hydrogen Ion; NAD; NADH; PG(16:0/16:0); Phosphate; Pyrophosphate; Tetradecanoyl-CoA ; Undecanoyl-CoA; Water

References:
PMID 3027100, PMID 3755721, PMID 3015943, PMID 1721057, PMID 16682971, PMID 16141072